Cardiolipin Biosynthesis CL(i-12:0/i-21:0/i-18:0/i-17:0) (SMP0054198, PW055106)

Organism: Homo sapiens
Category: Disease

Reactions
1. NADH + Dihydroxyacetone phosphate + Hydrogen Ion => NAD + Glycerol 3-phosphate; catalyst: Glycerol-3-phosphate dehydrogenase [NAD(+)], cytoplasmic (GPD1)
2. Isododecanoyl-CoA + Glycerol 3-phosphate => Coenzyme A + LPA(i-12:0/0:0); catalyst: Glycerol-3-phosphate acyltransferase 1, mitochondrial (GPAM)
3. LPA(i-12:0/0:0) + Isoheneicosanoyl-CoA => Coenzyme A + PA(i-12:0/i-21:0); catalyst: 1-acyl-sn-glycerol-3-phosphate acyltransferase epsilon (AGPAT5)
4. Cytidine triphosphate + PA(i-12:0/i-21:0) => CDP-DG(i-12:0/i-21:0) + Pyrophosphate; catalyst: Phosphatidate cytidylyltransferase 2 (CDS2); EC 2.7.7.41
5. CDP-DG(i-12:0/i-21:0) + Glycerol 3-phosphate => Cytidine monophosphate + PGP(i-12:0/i-21:0); catalyst: CDP-diacylglycerol--glycerol-3-phosphate 3-phosphatidyltransferase, mitochondrial (PGS1); EC 2.7.8.5
6. Water + PGP(i-12:0/i-21:0) => Phosphate + PG(i-12:0/i-21:0); catalyst: Phosphatidylglycerophosphatase and protein-tyrosine phosphatase 1 (PTPMT1)
7. CDP-DG(i-18:0/i-17:0) + PG(i-12:0/i-21:0) => Cytidine monophosphate + CL(i-12:0/i-21:0/i-18:0/i-17:0); catalyst: Cardiolipin synthase (CRLS1)

Linked pathways
Glycolysis via Dihydroxyacetone phosphate

Proteins
Phosphatidate cytidylyltransferase 2 (CDS2, O95674); Cardiolipin synthase (CRLS1, Q9UJA2); CDP-diacylglycerol--glycerol-3-phosphate 3-phosphatidyltransferase, mitochondrial (PGS1, Q32NB8); Glycerol-3-phosphate acyltransferase 1, mitochondrial (GPAM, Q9HCL2); Glycerol-3-phosphate dehydrogenase [NAD(+)], cytoplasmic (GPD1, P21695); Phosphatidylglycerophosphatase and protein-tyrosine phosphatase 1 (PTPMT1, Q8WUK0); 1-acyl-sn-glycerol-3-phosphate acyltransferase epsilon (AGPAT5, Q9NUQ2)

Metabolites
CDP-DG(i-12:0/i-21:0); CDP-DG(i-18:0/i-17:0); CL(i-12:0/i-21:0/i-18:0/i-17:0); Coenzyme A; Cytidine monophosphate; Cytidine triphosphate; Dihydroxyacetone phosphate; Glycerol 3-phosphate; Hydrogen Ion; Isododecanoyl-CoA; Isoheneicosanoyl-CoA; LPA(i-12:0/0:0); NAD; NADH; PA(i-12:0/i-21:0); PG(i-12:0/i-21:0); PGP(i-12:0/i-21:0); Phosphate; Pyrophosphate; Water

Summary
Cardiolipin (CL) is an important component of the inner mitochondrial membrane where it constitutes about 20% of the total lipid composition. It is essential for the optimal function of numerous enzymes that are involved in mitochondrial energy metabolism. (Wikipedia) Cardiolipin biosynthesis occurs mainly in the mitochondria, but there also exists an alternative synthesis route for CDP-diacylglycerol that takes place in the endoplasmic reticulum. This second route may supplement this pathway. All membrane-localized enzymes are coloured dark green in the image. First, dihydroxyacetone phosphate (or glycerone phosphate) from glycolysis is used by the cytosolic enzyme glycerol-3-phosphate dehydrogenase [NAD(+)] to synthesize sn-glycerol 3-phosphate. Second, the mitochondrial outer membrane enzyme glycerol-3-phosphate acyltransferase esterifies an acyl-group to the sn-1 position of sn-glycerol 3-phosphate to form 1-acyl-sn-glycerol 3-phosphate (lysophosphatidic acid or LPA). Third, the enzyme 1-acyl-sn-glycerol-3-phosphate acyltransferase converts LPA into phosphatidic acid (PA or 1,2-diacyl-sn-glycerol 3-phosphate) by esterifying an acyl-group to the sn-2 position of the glycerol backbone. PA is then transferred to the inner mitochondrial membrane to continue cardiolipin synthesis. Fourth, magnesium-dependent phosphatidate cytidylyltransferase catalyzes the conversion of PA into CDP-diacylglycerol. Fifth, CDP-diacylglycerol--glycerol-3-phosphate 3-phosphatidyltransferase synthesizes phosphatidylglycerophosphate (PGP). Sixth, phosphatidylglycerophosphatase and protein-tyrosine phosphatase dephosphorylates PGP to form phosphatidylglycerol (PG). Last, cardiolipin synthase catalyzes the synthesis of cardiolipin by transferring a phosphatidyl group from a second CDP-diacylglycerol to PG. It requires a divalent metal cation cofactor. Newly synthesized cardiolipins undergo remodeling, a process carried out by the enzyme tafazzin. A mutated tafazzin gene disrupts this post-synthetic remodeling and causes Barth syndrome (BTHS), an X-linked human disease (PMID: 16973164). BTHS patients seem to lack acyl specificity and consequently, many potential cardiolipin species can exist (PMID: 16226238).

References
PMID 16678169, PMID 21173190, PMID 22409430, PMID 18238778, PMID 16460752, PMID 24549054, PMID 7772607, PMID 14702039, PMID 17974005